Pathway: Polyketide sugar unit biosynthesis - Bacteroides fragilis NCTC 9343
KEGG pathway bfs00523
Organism: Bacteroides fragilis NCTC 9343 (Prokaryotes > Bacteria > Bacteroidota > Bacteroides)
The steps and any description are KEGG's general ones. This genome's genes are matched to them by orthology.
Class: Metabolism > Metabolism of terpenoids and polyketides

## dTDP-L-Rha biosynthesis, Glc-1P => dTDP-L-Rha (module M00793, complete in this genome)
1) D-Glucose 1-phosphate => dTDP-glucose. dTTP + D-Glucose 1-phosphate <=> Diphosphate + dTDP-glucose (R02328, EC 2.7.7.24). Catalysed by glucose-1-phosphate thymidylyltransferase: rmlA2 (BF9343_0968), rmlA1 (BF9343_1475), rffH1 (BF9343_3363), rffH2 (BF9343_3412).
2) dTDP-glucose => dTDP-4-oxo-6-deoxy-D-glucose. dTDP-glucose <=> dTDP-4-oxo-6-deoxy-D-glucose + H2O (R06513, EC 4.2.1.46). Catalysed by dTDP-glucose 4,6-dehydratase: rffG (BF9343_3411).
3) dTDP-4-oxo-6-deoxy-D-glucose <=> dTDP-4-dehydro-beta-L-rhamnose (R06514, EC 5.1.3.13). Catalysed by dTDP-4-dehydrorhamnose 3,5-epimerase: rfbC2 (BF9343_2302), rfbC1 (BF9343_3362), rmlC2 (BF9343_1476), rmlC1 (BF9343_0969).
4) dTDP-4-dehydro-beta-L-rhamnose => dTDP-L-rhamnose. dTDP-L-rhamnose + NADP+ <=> dTDP-4-dehydro-beta-L-rhamnose + NADPH + H+ (R02777, EC 1.1.1.133). Catalysed by dTDP-4-dehydrorhamnose reductase: rmlD (BF9343_1232), BF9343_2162, wcgU (BF9343_1828).

## Compounds on the reference map, across all species
D-Glucose 1-phosphate; dTDP-4-dehydro-beta-L-rhamnose; dTDP-glucose; dTDP-6-deoxy-beta-L-talose; dTDP-L-rhamnose; dTDP-4-amino-4,6-dideoxy-D-glucose; dTDP-D-glucuronate; dTDP-3,4-dioxo-2,6-dideoxy-D-glucose; dTDP-D-fucose; dTDP-4-dimethylamino-4,6-dideoxy-5-C-methyl-D-allose; dTDP-4-oxo-5-C-methyl-L-rhamnose; dTDP-4-amino-4,6-dideoxy-5-C-methyl-D-allose; dTDP-4-oxo-6-deoxy-D-glucose; dTDP-3-oxo-6-deoxy-D-glucose; dTDP-3-oxo-4,6-dideoxy-D-glucose; dTDP-3-amino-3,4,6-trideoxy-D-glucose; dTDP-D-desosamine; dTDP-6-deoxy-D-allose; dTDP-3-methyl-4-oxo-2,6-dideoxy-L-allose; dTDP-L-mycarose; Maltol; dTDP-L-megosamine; dTDP-L-olivose; dTDP-L-oleandrose; dTDP-4-oxo-2,6-dideoxy-D-glucose; dTDP-3-amino-3,6-dideoxy-D-glucose; dTDP-4-oxo-6-deoxy-D-allose; dTDP-4-oxo-2,6-dideoxy-L-mannose; dTDP-4-oxo-2,6-dideoxy-D-allose; dTDP-D-mycaminose; dTDP-3-amino-2,3,6-trideoxy-4-keto-D-glucose; dTDP-5-dimethyl-L-lyxose; dTDP-3-oxo-2,6-dideoxy-D-glucose; dTDP-2,6-dideoxy-D-kanosamine; dTDP-D-angolosamine; dTDP-4-oxo-2,3,6-trideoxy-D-glucose; dTDP-4-amino-2,3,4,6-tetradeoxy-D-glucose; dTDP-D-forosamine; dTDP-3-methyl-4-oxo-2,6-dideoxy-D-glucose; dTDP-3-amino-3,6-dideoxy-alpha-D-galactopyranose; dTDP-3-dimethylamino-3,6-dideoxy-alpha-D-galactopyranose; dTDP-3-dehydro-6-deoxy-alpha-D-galactopyranose; dTDP-3-acetamido-3,6-dideoxy-alpha-D-galactopyranose; dTDP-alpha-D-fucofuranose; dTDP-3-O-methyl-4-oxo-2,6-dideoxy-L-mannose; dTDP-3-N,N-dimethylamino-2,3,6-trideoxy-4-keto-D-glucose; dTDP-3-N,N-dimethylamino-4-oxo-2,3,6-trideoxy-L-allose; dTDP-4-hydroxyamino-4,6-dideoxy-alpha-D-glucose; dTDP-4-deoxy-4-thio-alpha-D-digitoxose; dTDP-3-O-methyl-beta-L-rhamnose; dTDP-4-oxo-alpha-D-xylose; dTDP-4-oxo-2-deoxy-alpha-D-pentos-2-ene; dTDP-4-oxo-2-deoxy-beta-L-xylose; dTDP-4-amino-2,4-dideoxy-beta-L-xylose; dTDP-4-methylamino-2,4-dideoxy-beta-L-xylose; dTDP-4-ethylamino-3-O-methyl-2,4-dideoxy-L-threo-pentopyranose; dTDP-3-methyl-4-oxo-alpha-D-ribopyranose; dTDP-madurosamine

## Modules complete in this genome
* dTDP-L-Rha biosynthesis, Glc-1P => dTDP-L-Rha (M00793)

## Related pathways
* Novobiocin biosynthesis; Amino sugar and nucleotide sugar metabolism; Streptomycin biosynthesis
